Polaromonas_sp._JS666_SEED_model (yw595/SEED): Acetyl-CoA fermentation to Butyrate
Organism: Polaromonas sp. JS666
3 reactions and 4 genes.

reaction | equation | compartment | EC | gene rule | PMID
rxn01451: (S)-3-Hydroxybutanoyl-CoA:NAD+ oxidoreductase | NAD + (S)-3-Hydroxybutyryl-CoA ⇌ NADH + H+ + Acetoacetyl-CoA | cytosol | 1.1.1.35 | peg.5548 | -
rxn01453: (R)-3-Hydroxybutanoyl-CoA:NADP+ oxidoreductase | NADP + (R)-3-Hydroxybutanoyl-CoA ⇌ NADPH + H+ + Acetoacetyl-CoA | cytosol | 1.1.1.36 | peg.3202 | -
rxn02345: (S)-3-Hydroxybutanoyl-CoA 3-epimerase | (S)-3-Hydroxybutyryl-CoA ⇌ (R)-3-Hydroxybutanoyl-CoA | cytosol | 5.1.2.3 | (peg.2113) or (peg.286) | -